One subsystem of Gut microbiome atlas model msp_0042, a genome-scale metabolic model of Coprococcus eutactus 2 (metagenomic species pangenome msp_0042): 18 reactions.
The model file names no subsystems; reactions are grouped by the subsystem or pathway that their identifiers have in BiGG, VMH, KEGG or MetaCyc, so a group may be only a fragment of its pathway.

reaction | equation | compartment | EC | gene rule | PMID
L-Glutamate:NADP+ oxidoreductase (deaminating) | NADPH + NH3 + 2-Oxoglutarate + H+ => H2O + NADP + L-Glutamate | cytosol | 1.4.1.3, 1.4.1.4 | - | -
L-Glutamate:ammonia ligase (ADP-forming) | ATP + NH3 + L-Glutamate => ADP + Phosphate + L-Glutamine + H+ | cytosol | 6.3.1.2 | - | -
L-glutamate:NAD+ oxidoreductase (transaminating) | NADH + 2-Oxoglutarate + L-Glutamine + H+ => NAD + 2 L-Glutamate | cytosol | 1.4.1.14 | - | -
L-Alanine:2-oxoglutarate aminotransferase | 2-Oxoglutarate + L-Alanine <=> Pyruvate + L-Glutamate | cytosol | 2.6.1.2 | - | -
L-Alanine:glyoxylate aminotransferase | L-Alanine + Glyoxalate <=> Pyruvate + Glycine | cytosol | 2.6.1.44 | - | -
L-Alanine:NAD+ oxidoreductase (deaminating) | NADH + NH3 + Pyruvate + H+ => H2O + NAD + L-Alanine | cytosol | 1.4.1.1 | - | -
L-Glutamate 1-carboxy-lyase | L-Glutamate + H+ => CO2 + GABA | cytosol | 4.1.1.15, 4.1.1.19 | - | -
4-Aminobutanoate:2-oxoglutarate aminotransferase | 2-Oxoglutarate + GABA <=> L-Glutamate + 4-Oxobutanoate | cytosol | 2.6.1.19 | - | -
L-Aspartate:2-oxoglutarate aminotransferase | 2-Oxoglutarate + L-Aspartate <=> L-Glutamate + Oxaloacetate | cytosol | 2.6.1.1 | - | -
L-Glutamate:NADP+ oxidoreductase (transaminating) | NADPH + 2-Oxoglutarate + L-Glutamine + H+ => NADP + 2 L-Glutamate | cytosol | 1.4.1.13 | - | -
L-Glutamine amidohydrolase | H2O + L-Glutamine => NH3 + L-Glutamate | cytosol | 3.5.1.2, 3.5.1.38, 6.3.5.5 | - | -
L-aspartate:L-glutamine amido-ligase (AMP-forming) | H2O + ATP + L-Aspartate + L-Glutamine => PPi + AMP + L-Glutamate + L-Asparagine | cytosol | 6.3.5.4 | - | -
L-Asparagine amidohydrolase | H2O + L-Asparagine => NH3 + L-Aspartate | cytosol | 3.5.1.1, 3.5.1.38 | - | -
L-Aspartic acid:oxygen oxidoreductase (deaminating) | H2O + O2 + L-Aspartate => NH3 + H2O2 + Oxaloacetate | cytosol | 1.4.3.2, 1.4.3.16 | - | -
L-Aspartate 4-carboxy-lyase | L-Aspartate + H+ => CO2 + L-Alanine | cytosol | 4.1.1.12 | - | -
L-Citrulline:L-aspartate ligase (AMP-forming) | ATP + L-Aspartate + Citrulline <=> PPi + AMP + L-Argininosuccinate | cytosol | 6.3.4.5 | - | -
N-(L-Argininosuccinate) arginie-lyase | L-Argininosuccinate => L-Arginine + Fumarate | cytosol | 4.3.2.1 | - | -
L-Glutamine:D-fructose-6-phosphate aminotransferase (hexose | L-Glutamine + D-fructose-6-phosphate => L-Glutamate + D-Glucosamine phosphate | cytosol | 2.6.1.16 | - | -

Subsystem: Alanine, aspartate and glutamate metabolism